A KEGG organism pathway
Organism: Thiothrix litoralis (Prokaryotes > Bacteria > other Gammaproteobacteria > Thiothrix)
Derived from the reference map by orthology, which does not show that the pathway is active here.
Only part of this genome's gene assignments is listed here. (part 5 of 7)

## Reaction sequence 68
(5) (S)-Allantoin <=> Allantoate. (S)-Allantoin + H2O <=> Allantoate (R02425, EC 3.5.2.5). Catalysed by allantoinase: puuE (J9253_12910).
(6) Allantoate <=> Urea. Allantoate + H2O <=> (S)-Ureidoglycolate + Urea (R02422, EC 3.5.3.4). Catalysed by allantoicase: alc (J9253_12900).

## Reaction sequence 69 (genes listed for only part of it)
(1) L-Valine <=> 3-Methyl-2-oxobutanoic acid. Reaction R01214 (J9253_14730), as in step 5 of reaction sequence 5.
(2) 3-Methyl-2-oxobutanoic acid <=> 2-Dehydropantoate. 5,10-Methylenetetrahydrofolate + 3-Methyl-2-oxobutanoic acid + H2O <=> Tetrahydrofolate + 2-Dehydropantoate (R01226, EC 2.1.2.11). Catalysed by 3-methyl-2-oxobutanoate hydroxymethyltransferase: panB (J9253_04095).
(3) 2-Dehydropantoate <=> (R)-Pantoate. Reaction R02472.
(4) New starting compound: L-Aspartate <=> beta-Alanine. L-Aspartate <=> beta-Alanine + CO2 (R00489, EC 4.1.1.11). Catalysed by aspartate 1-decarboxylase: J9253_04105; aspartate 1-decarboxylase: J9253_15765.
(5) (R)-Pantoate + beta-Alanine <=> Pantothenate. ATP + (R)-Pantoate + beta-Alanine <=> AMP + Diphosphate + Pantothenate (R02473, EC 6.3.2.1). Catalysed by pantoate--beta-alanine ligase: J9253_04100.

## Reaction sequence 70 (genes listed for only part of it)
(1) Nitrate <=> Nitrite. Reaction R00798 (J9253_20580, narH, J9253_12390, narI), as in step 1 of reaction sequence 47.
(2) Nitrite <=> Nitric oxide. Nitric oxide + H2O + Ferricytochrome c <=> Nitrite + Ferrocytochrome c + H+ (R00783, EC 1.7.2.1). Catalysed by nitrite reductase (NO-forming) / hydroxylamine reductase: J9253_20755. Alternatively: Nitric oxide + H2O + Oxidized azurin <=> Nitrite + Reduced azurin + H+ (R00785, EC 1.7.2.1). Catalysed by nitrite reductase (NO-forming) / hydroxylamine reductase: J9253_20755.
(3) Nitric oxide <=> Nitrous oxide. 2 Nitric oxide + 2 Ferrocytochrome c + 2 H+ <=> Nitrous oxide + 2 Ferricytochrome c + H2O (R00294, EC 1.7.2.5). Catalysed by nitric oxide reductase subunit C: J9253_20720; nitric oxide reductase subunit B: J9253_20725.
(4) Nitrous oxide <=> Nitrogen. Reaction R02804.

## Reaction sequence 71
(1) Chorismate <=> Prephenate (R01715, EC 5.4.99.5). Catalysed by chorismate mutase / prephenate dehydratase: pheA (J9253_03335).
(2) Prephenate <=> 3-(4-Hydroxyphenyl)pyruvate. Prephenate + NAD+ <=> 3-(4-Hydroxyphenyl)pyruvate + CO2 + NADH + H+ (R01728, EC 1.3.1.12). Catalysed by prephenate dehydrogenase: J9253_03095.
(3) 3-(4-Hydroxyphenyl)pyruvate <=> L-Tyrosine. L-Tyrosine + 2-Oxoglutarate <=> 3-(4-Hydroxyphenyl)pyruvate + L-Glutamate (R00734, EC 2.6.1.1, 2.6.1.9). Catalysed by aspartate aminotransferase: J9253_06965; histidinol-phosphate aminotransferase: J9253_02115, J9253_03090.

## Reaction sequence 72 (genes listed for only part of it)
(1) L-Methionine <=> S-Adenosyl-L-methionine. Reaction R00177 (metK), as in step 1 of reaction sequence 60.
(2) S-Adenosyl-L-methionine <=> S-Adenosyl-L-homocysteine. S-Adenosyl-L-methionine + DNA cytosine <=> S-Adenosyl-L-homocysteine + 5-Methylcytosine in DNA (R04858, EC 2.1.1.37). Catalysed by DNA (cytosine-5)-methyltransferase 1: J9253_14715, J9253_15400, dcm (J9253_16410).
(3) S-Adenosyl-L-homocysteine <=> L-Homocysteine. S-Adenosyl-L-homocysteine + H2O <=> Adenosine + L-Homocysteine (R00192, EC 3.13.2.1). Catalysed by adenosylhomocysteinase: J9253_18245.
(4) L-Serine + L-Homocysteine <=> L-Cystathionine. Reaction R01290.

## Reaction sequence 73 (genes listed for only part of it)
(1) Sedoheptulose 7-phosphate <=> D-glycero-beta-D-manno-Heptose 7-phosphate. Reaction R05645.
(2) D-glycero-beta-D-manno-Heptose 7-phosphate <=> D-glycero-beta-D-manno-Heptose 1,7-bisphosphate. ATP + D-glycero-beta-D-manno-Heptose 7-phosphate <=> ADP + D-glycero-beta-D-manno-Heptose 1,7-bisphosphate (R05646, EC 2.7.1.167). Catalysed by D-beta-D-heptose 7-phosphate kinase / D-beta-D-heptose 1-phosphate adenosyltransferase: hldE (J9253_01075).
(3) D-glycero-beta-D-manno-Heptose 1,7-bisphosphate <=> D-glycero-beta-D-manno-Heptose 1-phosphate. D-glycero-beta-D-manno-Heptose 1,7-bisphosphate + H2O <=> D-glycero-beta-D-manno-Heptose 1-phosphate + Orthophosphate (R05647, EC 3.1.3.82). Catalysed by D-glycero-D-manno-heptose 1,7-bisphosphate phosphatase: gmhB (J9253_18710).
(4) D-glycero-beta-D-manno-Heptose 1-phosphate <=> ADP-D-glycero-beta-D-manno-heptose. ATP + D-glycero-beta-D-manno-Heptose 1-phosphate <=> Diphosphate + ADP-D-glycero-beta-D-manno-heptose (R05644, EC 2.7.7.70). Catalysed by D-beta-D-heptose 7-phosphate kinase / D-beta-D-heptose 1-phosphate adenosyltransferase: hldE.
(5) ADP-D-glycero-beta-D-manno-heptose <=> ADP-L-glycero-beta-D-manno-heptose. Reaction R05176.

## Reaction sequence 74 (genes listed for only part of it)
(1) Tetrahydrofolate <=> 5,10-Methylenetetrahydrofolate. Reaction R00945 (J9253_06590), as in step 6 of reaction sequence 61.
(2) 5,10-Methylenetetrahydrofolate <=> 5,10-Methenyltetrahydrofolate. 5,10-Methylenetetrahydrofolate + NADP+ <=> 5,10-Methenyltetrahydrofolate + NADPH (R01220, EC 1.5.1.5). Catalysed by methylenetetrahydrofolate dehydrogenase (NADP+) / methenyltetrahydrofolate cyclohydrolase: folD (J9253_08780).
(3) 5,10-Methenyltetrahydrofolate <=> 10-Formyltetrahydrofolate. 5,10-Methenyltetrahydrofolate + H2O <=> 10-Formyltetrahydrofolate + H+ (R01655, EC 3.5.4.9). Catalysed by methylenetetrahydrofolate dehydrogenase (NADP+) / methenyltetrahydrofolate cyclohydrolase: folD.
(4) 10-Formyltetrahydrofolate <=> Tetrahydrofolate. Reaction R00943.

## Reaction sequence 75 (genes listed for only part of it)
(1) Sulfate <=> Adenylyl sulfate. Reaction R00529 (cysN, cysD, J9253_15695, J9253_17370, sat), as in step 1 of reaction sequence 38.
(2) Adenylyl sulfate <=> 3'-Phosphoadenylyl sulfate. Reaction R00509.
(3) 3'-Phosphoadenylyl sulfate <=> Sulfite. Thioredoxin + 3'-Phosphoadenylyl sulfate <=> Thioredoxin disulfide + Sulfite + Adenosine 3',5'-bisphosphate (R02021, EC 1.8.4.8). Catalysed by phosphoadenosine phosphosulfate reductase: J9253_18515.
(4) Sulfite <=> Hydrogen sulfide. Hydrogen sulfide + 3 NADP+ + 3 H2O <=> Sulfite + 3 NADPH + 3 H+ (R00858, EC 1.8.1.2). Catalysed by sulfite reductase (NADPH) flavoprotein alpha-component: J9253_18500; sulfite reductase (NADPH) hemoprotein beta-component: J9253_18520.

## Reaction sequence 76 (genes listed for only part of it)
(1) Pyruvate <=> (R)-2-Methylmalate. Reaction R07399.
(2) (R)-2-Methylmalate <=> 2-Methylmaleate. (R)-2-Methylmalate <=> 2-Methylmaleate + H2O (R03896, EC 4.2.1.35). Catalysed by 3-isopropylmalate/(R)-2-methylmalate dehydratase large subunit: leuC; 3-isopropylmalate/(R)-2-methylmalate dehydratase small subunit: leuD.
(3) 2-Methylmaleate <=> D-erythro-3-Methylmalate. 2-Methylmaleate + H2O <=> D-erythro-3-Methylmalate (R03898, EC 4.2.1.35). Catalysed by 3-isopropylmalate/(R)-2-methylmalate dehydratase large subunit: leuC; 3-isopropylmalate/(R)-2-methylmalate dehydratase small subunit: leuD.
(4) D-erythro-3-Methylmalate <=> 2-Oxobutanoate. 2-Oxobutanoate + CO2 + NADH + H+ <=> D-erythro-3-Methylmalate + NAD+ (R00994, EC 1.1.1.85). Catalysed by 3-isopropylmalate dehydrogenase: leuB.

## Reaction sequence 77 (genes listed for only part of it)
(1) 5-(2-Hydroxyethyl)-4-methylthiazole <=> 4-Methyl-5-(2-phosphooxyethyl)thiazole. Reaction R04448.
(2) New starting compound: 4-Amino-5-hydroxymethyl-2-methylpyrimidine <=> 4-Amino-2-methyl-5-(phosphooxymethyl)pyrimidine. ATP + 4-Amino-5-hydroxymethyl-2-methylpyrimidine <=> ADP + 4-Amino-2-methyl-5-(phosphooxymethyl)pyrimidine (R03471, EC 2.7.1.49). Catalysed by hydroxymethylpyrimidine/phosphomethylpyrimidine kinase: J9253_18200.
(3) 4-Amino-2-methyl-5-(phosphooxymethyl)pyrimidine <=> 4-Amino-5-hydroxymethyl-2-methylpyrimidine diphosphate. Reaction R04509 (J9253_18200), as in step 7 of reaction sequence 66.
(4) 4-Amino-5-hydroxymethyl-2-methylpyrimidine diphosphate + 4-Methyl-5-(2-phosphooxyethyl)thiazole <=> Thiamin monophosphate. 4-Amino-5-hydroxymethyl-2-methylpyrimidine diphosphate + 4-Methyl-5-(2-phosphooxyethyl)thiazole <=> Diphosphate + Thiamin monophosphate (R03223, EC 2.5.1.3). Catalysed by thiamine-phosphate pyrophosphorylase: J9253_18205.

## Reaction sequence 78 (genes listed for only part of it)
(1) 3-Phospho-D-glycerate <=> 3-Phosphonooxypyruvate. 3-Phospho-D-glycerate + NAD+ <=> 3-Phosphonooxypyruvate + NADH + H+ (R01513, EC 1.1.1.95). Catalysed by D-3-phosphoglycerate dehydrogenase / 2-oxoglutarate reductase: J9253_03330.
(2) 3-Phosphonooxypyruvate <=> O-Phospho-L-serine. O-Phospho-L-serine + 2-Oxoglutarate <=> 3-Phosphonooxypyruvate + L-Glutamate (R04173, EC 2.6.1.52). Catalysed by phosphoserine aminotransferase: serC.
(3) O-Phospho-L-serine <=> L-Serine. Reaction R00582.

## Reaction sequence 79
(1) Starch <=> D-Glucose 1-phosphate. Starch + Orthophosphate <=> Amylose + D-Glucose 1-phosphate (R02111, EC 2.4.1.1). Catalysed by glycogen phosphorylase: J9253_16280; 4-alpha-glucanotransferase: malQ (J9253_16295).
(2) D-Glucose 1-phosphate <=> D-Glucose 6-phosphate (R08639, EC 5.4.2.2). Catalysed by phosphoglucomutase: J9253_02015; phosphomannomutase / phosphoglucomutase: J9253_04845.

## Reaction sequence 80 (genes listed for only part of it)
(1) D-Glucose 1-phosphate <=> CDP-glucose. CTP + D-Glucose 1-phosphate <=> Diphosphate + CDP-glucose (R00956, EC 2.7.7.33). Catalysed by glucose-1-phosphate cytidylyltransferase: rfbF (J9253_00225).
(2) CDP-glucose <=> CDP-4-dehydro-6-deoxy-D-glucose. CDP-glucose <=> CDP-4-dehydro-6-deoxy-D-glucose + H2O (R02426, EC 4.2.1.45). Catalysed by CDP-glucose 4,6-dehydratase: rfbG (J9253_00235).
(3) CDP-4-dehydro-6-deoxy-D-glucose <=> CDP-4-dehydro-3,6-dideoxy-D-glucose. Reaction R03391 or R03392.
(4) CDP-4-dehydro-3,6-dideoxy-D-glucose <=> CDP-abequose. Reaction R08711.

## Further reactions
(S)-3-Hydroxyhexadecanoyl-CoA <=> 3-Oxopalmitoyl-CoA. (S)-3-Hydroxyhexadecanoyl-CoA + NAD+ <=> 3-Oxopalmitoyl-CoA + NADH + H+ (R04737, EC 1.1.1.35). Catalysed by 3-hydroxyacyl-CoA dehydrogenase: J9253_13380.
3-Oxopalmitoyl-CoA <=> Tetradecanoyl-CoA + Acetyl-CoA. Tetradecanoyl-CoA + Acetyl-CoA <=> CoA + 3-Oxopalmitoyl-CoA (R03991, EC 2.3.1.16). Catalysed by acetyl-CoA acyltransferase: J9253_13375.
(S)-3-Hydroxytetradecanoyl-CoA <=> 3-Oxotetradecanoyl-CoA. (S)-3-Hydroxytetradecanoyl-CoA + NAD+ <=> 3-Oxotetradecanoyl-CoA + NADH (R04739, EC 1.1.1.35). Catalysed by 3-hydroxyacyl-CoA dehydrogenase: J9253_13380.
3-Oxotetradecanoyl-CoA <=> Lauroyl-CoA + Acetyl-CoA. Lauroyl-CoA + Acetyl-CoA <=> CoA + 3-Oxotetradecanoyl-CoA (R03858, EC 2.3.1.16). Catalysed by acetyl-CoA acyltransferase: J9253_13375.
(S)-3-Hydroxydodecanoyl-CoA <=> 3-Oxododecanoyl-CoA. (S)-3-Hydroxydodecanoyl-CoA + NAD+ <=> 3-Oxododecanoyl-CoA + NADH + H+ (R04741, EC 1.1.1.35). Catalysed by 3-hydroxyacyl-CoA dehydrogenase: J9253_13380.
3-Oxododecanoyl-CoA <=> Decanoyl-CoA + Acetyl-CoA. Decanoyl-CoA + Acetyl-CoA <=> CoA + 3-Oxododecanoyl-CoA (R04742, EC 2.3.1.16). Catalysed by acetyl-CoA acyltransferase: J9253_13375.
(S)-Hydroxydecanoyl-CoA <=> 3-Oxodecanoyl-CoA. (S)-Hydroxydecanoyl-CoA + NAD+ <=> 3-Oxodecanoyl-CoA + NADH + H+ (R04743, EC 1.1.1.35). Catalysed by 3-hydroxyacyl-CoA dehydrogenase: J9253_13380.
3-Oxodecanoyl-CoA <=> Octanoyl-CoA + Acetyl-CoA. Octanoyl-CoA + Acetyl-CoA <=> CoA + 3-Oxodecanoyl-CoA (R03778, EC 2.3.1.16). Catalysed by acetyl-CoA acyltransferase: J9253_13375.
(S)-3-Hydroxyoctanoyl-CoA <=> 3-Oxooctanoyl-CoA. (S)-3-Hydroxyoctanoyl-CoA + NAD+ <=> 3-Oxooctanoyl-CoA + NADH + H+ (R04745, EC 1.1.1.35). Catalysed by 3-hydroxyacyl-CoA dehydrogenase: J9253_13380.
3-Oxooctanoyl-CoA <=> Hexanoyl-CoA + Acetyl-CoA. Hexanoyl-CoA + Acetyl-CoA <=> CoA + 3-Oxooctanoyl-CoA (R04747, EC 2.3.1.16). Catalysed by acetyl-CoA acyltransferase: J9253_13375.
(S)-Hydroxyhexanoyl-CoA <=> 3-Oxohexanoyl-CoA. (S)-Hydroxyhexanoyl-CoA + NAD+ <=> 3-Oxohexanoyl-CoA + NADH + H+ (R04748, EC 1.1.1.35). Catalysed by 3-hydroxyacyl-CoA dehydrogenase: J9253_13380.
3-Oxohexanoyl-CoA <=> Butanoyl-CoA + Acetyl-CoA. Acetyl-CoA + Butanoyl-CoA <=> CoA + 3-Oxohexanoyl-CoA (R01177, EC 2.3.1.16, 2.3.1.9). Catalysed by acetyl-CoA C-acetyltransferase: J9253_12445; acetyl-CoA acyltransferase: J9253_13375.
(S)-3-Hydroxybutanoyl-CoA <=> Acetoacetyl-CoA. (S)-3-Hydroxybutanoyl-CoA + NAD+ <=> Acetoacetyl-CoA + NADH + H+ (R01975, EC 1.1.1.35). Catalysed by 3-hydroxyacyl-CoA dehydrogenase: J9253_13380.
Acetoacetyl-CoA <=> Acetyl-CoA. 2 Acetyl-CoA <=> CoA + Acetoacetyl-CoA (R00238, EC 2.3.1.16, 2.3.1.9). Catalysed by acetyl-CoA C-acetyltransferase: J9253_12445; acetyl-CoA acyltransferase: J9253_13375.
Propenoyl-CoA <=> Propanoyl-CoA. Propanoyl-CoA + NADP+ <=> Propenoyl-CoA + NADPH + H+ (R00919, EC 1.3.1.-). Catalysed by acrylyl-CoA reductase (NADPH): J9253_10845, J9253_16400.
2-Hydroxymuconate <=> gamma-Oxalocrotonate (R03966, EC 5.3.2.6). Catalysed by 4-oxalocrotonate tautomerase: J9253_12330.
4-Hydroxy-2-oxopentanoate <=> Pyruvate + Acetaldehyde. Acetaldehyde + Pyruvate <=> 4-Hydroxy-2-oxopentanoate (R00750, EC 4.1.3.39). Catalysed by 4-hydroxy 2-oxovalerate aldolase: J9253_15850.
2-Hydroxy-5-methyl-cis,cis-muconate <=> 2-Oxo-5-methyl-cis-muconate (R05389, EC 5.3.2.6). Catalysed by 4-oxalocrotonate tautomerase: J9253_12330.
3-Oxo-OPC8-CoA <=> OPC6-CoA. OPC6-CoA + Acetyl-CoA <=> CoA + 3-Oxo-OPC8-CoA (R07891, EC 2.3.1.16). Catalysed by acetyl-CoA acyltransferase: J9253_13375.
3-Oxo-OPC6-CoA <=> OPC4-CoA. OPC4-CoA + Acetyl-CoA <=> CoA + 3-Oxo-OPC6-CoA (R07895, EC 2.3.1.16). Catalysed by acetyl-CoA acyltransferase: J9253_13375.
3-Oxo-OPC4-CoA <=> (+)-7-Isojasmonic acid CoA. (+)-7-Isojasmonic acid CoA + Acetyl-CoA <=> CoA + 3-Oxo-OPC4-CoA (R07899, EC 2.3.1.16). Catalysed by acetyl-CoA acyltransferase: J9253_13375.
2-Oxoglutarate + Acetyl-CoA <=> (R)-2-Hydroxybutane-1,2,4-tricarboxylate. Acetyl-CoA + H2O + 2-Oxoglutarate <=> (R)-2-Hydroxybutane-1,2,4-tricarboxylate + CoA (R00271, EC 2.3.3.14). Catalysed by homocitrate synthase NifV: nifV (J9253_07215).
Acetoacetyl-CoA <=> (R)-3-Hydroxybutanoyl-CoA. (R)-3-Hydroxybutanoyl-CoA + NADP+ <=> Acetoacetyl-CoA + NADPH + H+ (R01977, EC 1.1.1.36). Catalysed by acetoacetyl-CoA reductase: phbB (J9253_12450).
2-Oxoglutarate <=> L-Glutamate. L-Glutamate + NADP+ + H2O <=> 2-Oxoglutarate + Ammonia + NADPH + H+ (R00248, EC 1.4.1.13, 1.4.1.4). Catalysed by glutamate dehydrogenase (NADP+): gdhA (J9253_14175); glutamate synthase (NADPH) large chain: gltB (J9253_06150); glutamate synthase (NADPH) small chain: J9253_06155, J9253_10795.
Cobalt-precorrin 8 <=> Cobyrinate (R05814, EC 5.4.99.60). Catalysed by precorrin-8X/cobalt-precorrin-8 methylmutase: J9253_20180.
Cobyrinate <=> Cob(II)yrinate a,c diamide. Cobyrinate + 2 L-Glutamine + 2 ATP + 2 H2O <=> Cob(II)yrinate a,c diamide + 2 L-Glutamate + 2 ADP + 2 Orthophosphate (R05815, EC 6.3.5.11). Catalysed by cobyrinic acid a,c-diamide synthase: J9253_04505.
trans-Anhydromevalonate 5-phosphate <=> Isopentenyl phosphate. trans-Anhydromevalonate 5-phosphate <=> Isopentenyl phosphate + CO2 (R12895, EC 4.1.1.126). Catalysed by flavin prenyltransferase: J9253_01860.
5-Oxopentanoate <=> Glutarate. 5-Oxopentanoate + NAD+ + H2O <=> Glutarate + NADH + H+ (R02401, EC 1.2.1.20). Catalysed by succinate-semialdehyde dehydrogenase / glutarate-semialdehyde dehydrogenase: J9253_11105.
Precorrin 8X <=> Hydrogenobyrinate (R05177, EC 5.4.99.61). Catalysed by precorrin-8X/cobalt-precorrin-8 methylmutase: J9253_20180.
Hydrogenobyrinate <=> Hydrogenobyrinate a,c diamide. Hydrogenobyrinate + 2 L-Glutamine + 2 ATP + 2 H2O <=> Hydrogenobyrinate a,c diamide + 2 Orthophosphate + 2 L-Glutamate + 2 ADP (R05224, EC 6.3.5.9). Catalysed by cobyrinic acid a,c-diamide synthase: J9253_04505.
D-Glycerate <=> 2-Phospho-D-glycerate. D-Glycerate + ATP <=> 2-Phospho-D-glycerate + ADP (R08572, EC 2.7.1.165). Catalysed by glycerate 2-kinase: J9253_09410.
Uridine <=> alpha-D-Ribose 1-phosphate. Uridine + Orthophosphate <=> Uracil + alpha-D-Ribose 1-phosphate (R01876, EC 2.4.2.2). Catalysed by purine/pyrimidine-nucleoside phosphorylase: J9253_09670.
1,4-Dihydroxy-2-naphthoate + all-trans-Polyprenyl diphosphate <=> Demethylmenaquinol. all-trans-Polyprenyl diphosphate + 1,4-Dihydroxy-2-naphthoate <=> Demethylmenaquinol + Diphosphate + CO2 (R10757, EC 2.5.1.74). Catalysed by 1,4-dihydroxy-2-naphthoate polyprenyltransferase: J9253_15035.
Demethylmenaquinol <=> Menaquinol. Demethylmenaquinol + S-Adenosyl-L-methionine <=> Menaquinol + S-Adenosyl-L-homocysteine (R09736, EC 2.1.1.163). Catalysed by demethylmenaquinone methyltransferase / 2-methoxy-6-polyprenyl-1,4-benzoquinol methylase: ubiE.
D-Xylulose <=> D-Xylulose 5-phosphate. ATP + D-Xylulose <=> ADP + D-Xylulose 5-phosphate (R01639, EC 2.7.1.17). Catalysed by xylulokinase: xylB (J9253_06390).
trans-Cinnamate <=> cis-3-(3-Carboxyethenyl)-3,5-cyclohexadiene-1,2-diol. trans-Cinnamate + Oxygen + NADH + H+ <=> cis-3-(3-Carboxyethenyl)-3,5-cyclohexadiene-1,2-diol + NAD+ (R06783, EC 1.14.12.19). Catalysed by 3-phenylpropionate/trans-cinnamate dioxygenase ferredoxin component: J9253_13950.
3-Oxoadipyl-CoA <=> Succinyl-CoA. Succinyl-CoA + Acetyl-CoA <=> CoA + 3-Oxoadipyl-CoA (R00829, EC 2.3.1.16). Catalysed by acetyl-CoA acyltransferase: J9253_13375.
Coproporphyrin III <=> Fe-coproporphyrin III. Fe-coproporphyrin III + 2 H+ <=> Coproporphyrin III + Fe2+ (R11329, EC 4.99.1.9). Catalysed by protoporphyrin/coproporphyrin ferrochelatase: J9253_00995.
L-Leucine <=> 4-Methyl-2-oxopentanoate. L-Leucine + 2-Oxoglutarate <=> 4-Methyl-2-oxopentanoate + L-Glutamate (R01090, EC 2.6.1.42). Catalysed by branched-chain amino acid aminotransferase: J9253_14730.
Oxaloacetate <=> L-Aspartate. L-Aspartate + 2-Oxoglutarate <=> Oxaloacetate + L-Glutamate (R00355, EC 2.6.1.1). Catalysed by aspartate aminotransferase: J9253_06965.
Coenzyme M 7-mercaptoheptanoylthreonine-phosphate heterodisulfide <=> Coenzyme B + Coenzyme M. Coenzyme B + Coenzyme M + 2 Oxidized ferredoxin <=> Coenzyme M 7-mercaptoheptanoylthreonine-phosphate heterodisulfide + 2 Reduced ferredoxin + 2 H+ (R11931, EC 1.8.7.3). Catalysed by heterodisulfide reductase subunit B2: J9253_18170; heterodisulfide reductase subunit C2: J9253_18175.
Coenzyme M 7-mercaptoheptanoylthreonine-phosphate heterodisulfide <=> Coenzyme B + Coenzyme M. Coenzyme B + Coenzyme M + 2 Coenzyme F420 + 2 Reduced ferredoxin + 2 H+ <=> Coenzyme M 7-mercaptoheptanoylthreonine-phosphate heterodisulfide + 2 Reduced coenzyme F420 + 2 Oxidized ferredoxin (R11928, EC 1.8.98.4). Catalysed by heterodisulfide reductase subunit B2: J9253_18170; heterodisulfide reductase subunit C2: J9253_18175.
Coenzyme M 7-mercaptoheptanoylthreonine-phosphate heterodisulfide <=> Coenzyme B + Coenzyme M. Coenzyme B + Coenzyme M + 2 Reduced ferredoxin + 2 H+ <=> Coenzyme M 7-mercaptoheptanoylthreonine-phosphate heterodisulfide + 2 Oxidized ferredoxin + 2 Hydrogen (R11943, EC 1.8.98.5). Catalysed by heterodisulfide reductase subunit B2: J9253_18170; heterodisulfide reductase subunit C2: J9253_18175.
Coenzyme M 7-mercaptoheptanoylthreonine-phosphate heterodisulfide <=> Coenzyme B + Coenzyme M. Coenzyme B + Coenzyme M + 2 Reduced ferredoxin + 2 CO2 + 2 H+ <=> Coenzyme M 7-mercaptoheptanoylthreonine-phosphate heterodisulfide + 2 Oxidized ferredoxin + 2 Formate (R11944, EC 1.8.98.6). Catalysed by heterodisulfide reductase subunit B2: J9253_18170; heterodisulfide reductase subunit C2: J9253_18175.
Indoleglycerol phosphate <=> Indole. Indoleglycerol phosphate <=> Indole + D-Glyceraldehyde 3-phosphate (R02340, EC 4.2.1.20). Catalysed by tryptophan synthase alpha chain: trpA; tryptophan synthase beta chain: trpB; tryptophan synthase beta chain: J9253_06630.
Nitrogen <=> Ammonia. 16 ATP + Nitrogen + 8 Reduced ferredoxin + 8 H+ + 16 H2O <=> 16 Orthophosphate + 16 ADP + 8 Oxidized ferredoxin + 2 Ammonia + Hydrogen (R05185, EC 1.18.6.1). Catalysed by nitrogenase molybdenum-iron protein alpha chain: nifD (J9253_07010); nitrogenase iron protein NifH: nifH (J9253_07005); nitrogenase molybdenum-iron protein beta chain: nifK (J9253_07015).
Acetate <=> Acetyl-CoA. ATP + Acetate + CoA <=> AMP + Diphosphate + Acetyl-CoA (R00235, EC 6.2.1.1). Catalysed by acetyl-CoA synthetase: acs (J9253_13415).
5,10-Methylenetetrahydrofolate <=> 5-Methyltetrahydrofolate. 5-Methyltetrahydrofolate + NAD+ <=> 5,10-Methylenetetrahydrofolate + NADH + H+ (R07168, EC 1.5.1.54). Catalysed by methylenetetrahydrofolate reductase (NADH): metF (J9253_18235).
Thiamin monophosphate <=> Thiamine. Thiamin monophosphate + H2O <=> Thiamine + Orthophosphate (R02135, EC 3.1.3.100). Catalysed by ribosome biogenesis GTPase / thiamine phosphate phosphatase: rsgA (J9253_20110).
UDP-N-acetyl-alpha-D-glucosamine <=> UDP-2-acetamido-2,6-dideoxy-beta-L-arabino-hexos-4-ulose. UDP-N-acetyl-alpha-D-glucosamine <=> UDP-2-acetamido-2,6-dideoxy-beta-L-arabino-hexos-4-ulose + H2O (R09697, EC 4.2.1.115). Catalysed by UDP-N-acetylglucosamine 4,6-dehydratase: pseB (J9253_00280).
UDP-N-acetyl-alpha-D-glucosamine <=> UDP-2-acetamido-4-dehydro-2,6-dideoxyglucose. UDP-N-acetyl-alpha-D-glucosamine <=> UDP-2-acetamido-4-dehydro-2,6-dideoxyglucose + H2O (R10266, EC 4.2.1.135). Catalysed by UDP-N-acetylglucosamine 4,6-dehydratase: J9253_13060.
3-Ureidopropionate <=> beta-Alanine. 3-Ureidopropionate + H2O <=> beta-Alanine + CO2 + Ammonia (R00905, EC 3.5.1.6). Catalysed by beta-ureidopropionase / N-carbamoyl-L-amino-acid hydrolase: J9253_19035.
(R)-3-Ureidoisobutyrate <=> (R)-3-Amino-2-methylpropanoate. (R)-3-Ureidoisobutyrate + H2O <=> (R)-3-Amino-2-methylpropanoate + CO2 + Ammonia (R04666, EC 3.5.1.6). Catalysed by beta-ureidopropionase / N-carbamoyl-L-amino-acid hydrolase: J9253_19035.
Starch <=> Maltodextrin. Starch + n H2O <=> (n+1) Maltodextrin (R11261, EC 3.2.1.68). Catalysed by isoamylase: glgX (J9253_04570).
L-Threonine <=> 2-Oxobutanoate. L-Threonine <=> 2-Oxobutanoate + Ammonia (R00996, EC 4.3.1.19). Catalysed by threonine dehydratase: J9253_15760, ilvA (J9253_19385).
7,8-Dihydroneopterin 3'-triphosphate <=> 6-Pyruvoyltetrahydropterin. 7,8-Dihydroneopterin 3'-triphosphate <=> 6-Pyruvoyltetrahydropterin + Triphosphate (R04286, EC 4.2.3.12). Catalysed by 6-pyruvoyltetrahydropterin/6-carboxytetrahydropterin synthase: J9253_07785.
L-Serine <=> O-Acetyl-L-serine. L-Serine + Acetyl-CoA <=> O-Acetyl-L-serine + CoA (R00586, EC 2.3.1.30). Catalysed by serine O-acetyltransferase: cysE (J9253_07220), cysE (J9253_12035), J9253_19055.
Ammonia <=> L-Glutamine. ATP + L-Glutamate + Ammonia <=> ADP + Orthophosphate + L-Glutamine (R00253, EC 6.3.1.2). Catalysed by glutamine synthetase: glnA (J9253_00845), J9253_00850.
Pseudaminic acid <=> CMP-pseudaminic acid. Pseudaminic acid + CTP <=> CMP-pseudaminic acid + Diphosphate (R09843, EC 2.7.7.81). Catalysed by pseudaminic acid cytidylyltransferase: pseF (J9253_00270).
L-Arginine <=> L-Ornithine + Urea. L-Arginine + H2O <=> L-Ornithine + Urea (R00551, EC 3.5.3.1). Catalysed by arginase: J9253_15875.
O-Phospho-L-homoserine <=> L-Threonine. O-Phospho-L-homoserine + H2O <=> L-Threonine + Orthophosphate (R01466, EC 4.2.3.1). Catalysed by threonine synthase: J9253_06190.
p-Cumate <=> cis-2,3-Dihydroxy-2,3-dihydro-p-cumate. p-Cumate + Oxygen + NADH + H+ <=> cis-2,3-Dihydroxy-2,3-dihydro-p-cumate + NAD+ (R05247, EC 1.14.12.25). Catalysed by p-cumate 2,3-dioxygenase subunit alpha: J9253_01265; p-cumate 2,3-dioxygenase subunit beta: J9253_01270.
L-Serine <=> Pyruvate. L-Serine <=> Pyruvate + Ammonia (R00220, EC 4.3.1.19). Catalysed by threonine dehydratase: J9253_15760, ilvA.
8-Amino-7-(carboxyamino)nonanoate <=> Dethiobiotin. 8-Amino-7-(carboxyamino)nonanoate + ATP <=> Dethiobiotin + ADP + Orthophosphate (R12934, EC 6.3.3.3). Catalysed by dethiobiotin synthetase: bioD.
L-Histidine <=> Hercynine. L-Histidine + 3 S-Adenosyl-L-methionine + H+ <=> Hercynine + 3 S-Adenosyl-L-homocysteine (R01169, EC 2.1.1.44). Catalysed by L-histidine Nalpha-methyltransferase: egtD (J9253_14000).
Decaprenol phosphate + UDP-N-acetyl-D-glucosamine <=> GlcNAc-pyrophosphoryldecaprenol. UDP-N-acetyl-D-glucosamine + Decaprenol phosphate <=> UMP + GlcNAc-pyrophosphoryldecaprenol (R12075, EC 2.7.8.35). Catalysed by UDP-GlcNAc:undecaprenyl-phosphate/decaprenyl-phosphate GlcNAc-1-phosphate transferase: wecA (J9253_12735), wecA (J9253_14085).
1D-myo-Inositol 3-phosphate <=> myo-Inositol. 1D-myo-Inositol 3-phosphate + H2O <=> myo-Inositol + Orthophosphate (R01187, EC 3.1.3.25). Catalysed by myo-inositol-1(or 4)-monophosphatase: J9253_01005, J9253_06510.
L-Arginine <=> Agmatine. L-Arginine <=> Agmatine + CO2 (R00566, EC 4.1.1.19). Catalysed by arginine decarboxylase: speA (J9253_14240).
L-Arginine <=> Guanidinoacetate. L-Arginine + Glycine <=> L-Ornithine + Guanidinoacetate (R00565, EC 2.1.4.1). Catalysed by glycine amidinotransferase: J9253_15730.
UDP-alpha-D-galactose <=> UDP-glucose. UDP-glucose <=> UDP-alpha-D-galactose (R00291, EC 5.1.3.2). Catalysed by UDP-glucose 4-epimerase: J9253_00220, galE (J9253_10925).
(S)-1-Pyrroline-5-carboxylate <=> L-Proline. L-Proline + NAD+ <=> (S)-1-Pyrroline-5-carboxylate + NADH + H+ (R01248, EC 1.5.1.2). Catalysed by pyrroline-5-carboxylate reductase: J9253_15570.
D-glycero-alpha-D-manno-Heptose 1,7-bisphosphate <=> D-glycero-alpha-D-manno-Heptose 1-phosphate. D-glycero-alpha-D-manno-Heptose 1,7-bisphosphate + H2O <=> D-glycero-alpha-D-manno-Heptose 1-phosphate + Orthophosphate (R09771, EC 3.1.3.83). Catalysed by D-glycero-D-manno-heptose 1,7-bisphosphate phosphatase: gmhB.
Prephenate <=> Phenylpyruvate. Prephenate <=> Phenylpyruvate + H2O + CO2 (R01373, EC 4.2.1.51). Catalysed by chorismate mutase / prephenate dehydratase: pheA.
Phenylpyruvate <=> L-Phenylalanine. L-Phenylalanine + 2-Oxoglutarate <=> Phenylpyruvate + L-Glutamate (R00694, EC 2.6.1.1, 2.6.1.9). Catalysed by aspartate aminotransferase: J9253_06965; histidinol-phosphate aminotransferase: J9253_02115, J9253_03090.
Succinate semialdehyde <=> Succinate. Succinate semialdehyde + NAD+ + H2O <=> Succinate + NADH + H+ (R00713, EC 1.2.1.16). Catalysed by succinate-semialdehyde dehydrogenase / glutarate-semialdehyde dehydrogenase: J9253_11105.
Succinate semialdehyde <=> Succinate. Succinate semialdehyde + NADP+ + H2O <=> Succinate + NADPH + H+ (R00714, EC 1.2.1.16, 1.2.1.79). Catalysed by succinate-semialdehyde dehydrogenase / glutarate-semialdehyde dehydrogenase: J9253_11105.
alpha-D-Glucose 6-phosphate <=> D-Glucose 1-phosphate. D-Glucose 1-phosphate <=> alpha-D-Glucose 6-phosphate (R00959, EC 5.4.2.2). Catalysed by phosphoglucomutase: J9253_02015; phosphomannomutase / phosphoglucomutase: J9253_04845.
L-Arogenate <=> L-Phenylalanine. L-Arogenate <=> L-Phenylalanine + H2O + CO2 (R00691, EC 4.2.1.51). Catalysed by chorismate mutase / prephenate dehydratase: pheA.
Nitrate <=> Nitrite. Nitrate + Hydroquinone <=> Nitrite + Quinone + H2O (R09497, EC 1.7.5.1). Catalysed by nitrate reductase / nitrite oxidoreductase, alpha subunit: J9253_20580; nitrate reductase / nitrite oxidoreductase, beta subunit: narH; nitrate reductase gamma subunit: narI.
GDP-4-dehydro-6-deoxy-D-mannose <=> GDP-L-fucose. GDP-L-fucose + NADP+ <=> GDP-4-dehydro-6-deoxy-D-mannose + NADPH + H+ (R05692, EC 1.1.1.271). Catalysed by GDP-L-fucose synthase: J9253_14040.
Hexadecanoic acid <=> Palmitoyl-CoA. ATP + Hexadecanoic acid + CoA <=> AMP + Palmitoyl-CoA + Diphosphate (R01280, EC 6.2.1.3). Catalysed by long-chain-fatty-acid---CoA ligase: J9253_13385.

The pathway described above: Metabolic pathways - Thiothrix litoralis
KEGG pathway tlo01100
